Alternate Carbon Metabolism in an organism or community that the file does not name
Subsystem of P3_B5 (Mvgnu/glyclact), a genome-scale metabolic model of an organism or community that the file does not name. It holds 113 reactions and 94 genes.
The model file names no subsystems; reactions are grouped by the subsystem or pathway that their identifiers have in BiGG, VMH, KEGG or MetaCyc, so a group may be only a fragment of its pathway.

1. 1,3-propanediol dehydrogenase (13PPDH2)
   3-Hydroxypropanal + H+ + NADPH <=> 1,3-Propanediol + NADP+  (cytosol)
   Genes: LMKPPEFF_00878

2. 2-dehydro-D-gluconate reductase (NADH) (2DGLCNRx)
   2-Dehydro-D-gluconate + H+ + NADH => D-Gluconate + NAD+  (cytosol)
   Genes: LMKPPEFF_05608

3. 2-dehydro-D-gluconate reductase (NADPH) (2DGLCNRy), EC 1.1.1.215
   2-Dehydro-D-gluconate + H+ + NADPH => D-Gluconate + NADP+  (cytosol)
   Genes: LMKPPEFF_05608

4. Alpha-amylase (AAMYL)
   1,4-alpha-D-glucan => Maltohexaose  (cytosol)
   Genes: LMKPPEFF_03703

5. Amylomaltase (maltohexaose) (AMALT4), EC 2.4.1.25
   Maltose + Maltohexaose => D-Glucose + Maltoheptaose  (cytosol)

6. Maltodextrin glucosidase (maltoheptaose) (MLTG5), EC 3.2.1.20
   H2O + Maltoheptaose => D-Glucose + Maltohexaose  (cytosol)
   Genes: LMKPPEFF_00566 or LMKPPEFF_02328

7. Maltodextrin glucosidase (maltohexaose) (MLTG4), EC 3.2.1.20
   H2O + Maltohexaose => D-Glucose + Maltopentaose  (cytosol)
   Genes: LMKPPEFF_00566 or LMKPPEFF_02328

8. Maltodextrin glucosidase (maltopentaose) (MLTG3), EC 3.2.1.20, 3.2.1.74
   H2O + Maltopentaose => D-Glucose + Maltotetraose  (cytosol)
   Genes: LMKPPEFF_00566 or LMKPPEFF_02328

9. Maltodextrin glucosidase (maltotetraose) (MLTG2)
   H2O + Maltotetraose => D-Glucose + Maltotriose  (cytosol)
   Genes: LMKPPEFF_00566 or LMKPPEFF_02328

10. Maltodextrin glucosidase (maltotriose) (MLTG1), EC 3.2.1.20
   H2O + Maltotriose => D-Glucose + Maltose  (cytosol)
   Genes: LMKPPEFF_00566 or LMKPPEFF_02328

11. Alpha-amylase (periplasm) (AAMYLpp)
   1,4-alpha-D-glucan => Maltohexaose  (periplasm)
   Genes: LMKPPEFF_02328

12. Arbutin 6-phosphate glucohydrolase (AB6PGH), EC 3.2.1.86
   Arbutin 6-phosphate + H2O => D-Glucose 6-phosphate + Hydroquinone  (cytosol)
   Genes: LMKPPEFF_03495 or LMKPPEFF_05287

13. Phosphoglucomutase (PGMT), EC 5.4.2.2, 5.4.2.5, 5.4.2.8
   D-Glucose 1-phosphate <=> D-Glucose 6-phosphate  (cytosol)
   Genes: LMKPPEFF_05065

14. Acetyl-CoA:acetoacetyl-CoA transferase (ACACCT), EC 2.8.3.8, 2.8.3.9
   Acetoacetate + Acetyl-CoA => Acetoacetyl-CoA + Acetate  (cytosol)
   Genes: LMKPPEFF_01501 or (LMKPPEFF_01500 and LMKPPEFF_01501)

15. N-acetylmuramate 6-phosphate hydrolase (ACM6PH), EC 4.2.1.126
   N-acetylmuramate 6-phosphate + H2O => N-Acetyl-D-glucosamine 6-phosphate + D-Lactate  (cytosol)
   Genes: LMKPPEFF_04403

16. N-acetylglucosamine-6-phosphate deacetylase (AGDC), EC 3.5.1.25
   N-Acetyl-D-glucosamine 6-phosphate + H2O => Acetate + D-Glucosamine 6-phosphate  (cytosol)
   Genes: LMKPPEFF_00521 or LMKPPEFF_01755

17. Glucosamine-6-phosphate deaminase (G6PDA), EC 3.5.99.6
   D-Glucosamine 6-phosphate + H2O => D-Fructose 6-phosphate + Ammonium  (cytosol)
   Genes: LMKPPEFF_00522 or LMKPPEFF_01756

18. D-fructose 6-phosphate phosphatase (F6PP)
   D-Fructose 6-phosphate + H2O => D-Fructose + Phosphate  (cytosol)
   Genes: LMKPPEFF_00524 or LMKPPEFF_00609 or LMKPPEFF_01331 or LMKPPEFF_04321

19. Hexokinase (D-fructose:ATP) (HEX7), EC 2.7.1.1, 2.7.1.4
   ATP + D-Fructose => ADP + D-Fructose 6-phosphate + H+  (cytosol)

20. Mannose-6-phosphate isomerase (MAN6PI), EC 5.3.1.8
   D-Mannose 6-phosphate <=> D-Fructose 6-phosphate  (cytosol)
   Genes: LMKPPEFF_00252

21. Sorbitol-6-phosphate dehydrogenase (SBTPD), EC 1.1.1.140
   NAD+ + D-Sorbitol 6-phosphate <=> D-Fructose 6-phosphate + H+ + NADH  (cytosol)
   Genes: LMKPPEFF_02491

22. N-acetylmannosamine 6-phosphate epimerase (AMANAPEr), EC 5.1.3.9
   N-Acetyl-D-mannosamine 6-phosphate <=> N-Acetyl-D-glucosamine 6-phosphate  (cytosol)

23. Adenosine hydrolase (ADNUC), EC 3.2.2.1, 3.2.2.7, 3.2.2.8
   Adenosine + H2O => Adenine + D-Ribose  (cytosol)
   Genes: LMKPPEFF_00955 or LMKPPEFF_01405 or LMKPPEFF_04022

24. Ribokinase (RBK), EC 2.7.1.15
   ATP + D-Ribose => ADP + H+ + Alpha-D-Ribose 5-phosphate  (cytosol)
   Genes: LMKPPEFF_03430

25. Phosphopentomutase (PPM), EC 5.4.2.2, 5.4.2.7
   Alpha-D-Ribose 1-phosphate <=> Alpha-D-Ribose 5-phosphate  (cytosol)
   Genes: LMKPPEFF_00487

26. Ribose 5-phosphate phosphatase (R5PP)
   H2O + Alpha-D-Ribose 5-phosphate => Phosphate + D-Ribose  (cytosol)
   Genes: LMKPPEFF_00185 or LMKPPEFF_00524 or LMKPPEFF_01331 or LMKPPEFF_04321

27. Alcohol dehydrogenase (methanol) (ALCD1), EC 1.1.1.244
   Methanol + NAD+ <=> Formaldehyde + H+ + NADH  (cytosol)
   Genes: LMKPPEFF_03928

28. Alcohol dehydrogenase (glycerol) (ALCD19), EC 1.1.1.21, 1.1.1.72
   D-Glyceraldehyde + H+ + NADH <=> Glycerol + NAD+  (cytosol)
   Genes: LMKPPEFF_00151 or LMKPPEFF_01528 or LMKPPEFF_01569 or LMKPPEFF_03928 or LMKPPEFF_04440

29. Glycerol dehydrogenase (GLYCDx), EC 1.1.1.6
   Glycerol + NAD+ => Dihydroxyacetone + H+ + NADH  (cytosol)
   Genes: LMKPPEFF_05806

30. Dihydroxyacetone phosphotransferase (DHAPT), EC 2.7.1.121
   Dihydroxyacetone + Phosphoenolpyruvate => Dihydroxyacetone phosphate + Pyruvate  (cytosol)
   Genes: LMKPPEFF_05303 or (LMKPPEFF_03551 and LMKPPEFF_05301)

31. Alkaline phosphatase (ALKP), EC 3.1.3.1, 3.1.3.2
   Dihydroxyacetone phosphate + H2O => Dihydroxyacetone + Phosphate  (cytosol)
   Genes: LMKPPEFF_00176 or LMKPPEFF_01714 or LMKPPEFF_02675

32. L-fuculose 1-phosphate aldolase (FCLPA), EC 4.1.2.17
   L-Fuculose 1-phosphate <=> Dihydroxyacetone phosphate + L-Lactaldehyde  (cytosol)
   Genes: LMKPPEFF_02488 or LMKPPEFF_02778

33. Rhamnulose-1-phosphate aldolase (RMPA), EC 4.1.2.19
   L-Rhamnulose 1-phosphate <=> Dihydroxyacetone phosphate + L-Lactaldehyde  (cytosol)

34. Tagatose-bisphosphate aldolase (TGBPA), EC 4.1.2.40
   D-Tagatose 1,6-biphosphate <=> Dihydroxyacetone phosphate + Glyceraldehyde 3-phosphate  (cytosol)
   Genes: LMKPPEFF_01753

35. 2-dehydro-3-deoxy-6-phosphogalactonate aldolase (DDPGALA), EC 4.1.2.21, 4.1.2.55
   2-Dehydro-3-deoxy-D-galactonate 6-phosphate <=> Glyceraldehyde 3-phosphate + Pyruvate  (cytosol)

36. Methylisocitrate lyase (MCITL2), EC 4.1.3.30
   Methylisocitrate <=> Pyruvate + Succinate  (cytosol)
   Genes: LMKPPEFF_01453 or LMKPPEFF_02360

37. Propanoyl-CoA: succinate CoA-transferase (PPCSCT), EC 2.8.3.1
   Propanoyl-CoA + Succinate => Propionate (n-C3:0) + Succinyl-CoA  (cytosol)
   Genes: LMKPPEFF_03276

38. Acetate-CoA ligase (ADP-forming) (ACCOAL), EC 6.2.1.13
   ATP + CoA + Propionate (n-C3:0) => ADP + Phosphate + Propanoyl-CoA  (cytosol)
   Genes: LMKPPEFF_01308

39. 2-methylcitrate synthase (MCITS), EC 2.3.3.5
   H2O + Oxaloacetate + Propanoyl-CoA => 2-Methylcitrate + CoA + H+  (cytosol)
   Genes: LMKPPEFF_01455

40. 2-methylcitrate dehydratase (MCITD), EC 4.2.1.79
   2-Methylcitrate => Cis-2-Methylaconitate + H2O  (cytosol)

41. 2-methylisocitrate dehydratase (MICITDr), EC 4.2.1.99
   Cis-2-Methylaconitate + H2O <=> Methylisocitrate  (cytosol)

42. Propanoyl-CoA:NADP+ 2-oxidoreductase (PCNO), EC 1.3.1.-, 1.3.1.84
   NADP+ + Propanoyl-CoA <=> H+ + NADPH + Propenoyl-CoA  (cytosol)
   Genes: LMKPPEFF_04440

43. Phosphate acetyltransferase (PTA2), EC 2.3.1.222, 2.3.1.8
   Phosphate + Propanoyl-CoA => CoA + Propanoyl phosphate  (cytosol)
   Genes: LMKPPEFF_04330

44. Propionate kinase (PPAKr), EC 2.7.2.15
   ADP + Propanoyl phosphate <=> ATP + Propionate (n-C3:0)  (cytosol)
   Genes: LMKPPEFF_04103

45. Methylmalonyl-CoA mutase (MMM2), EC 5.4.99.2
   Succinyl-CoA => (R)-Methylmalonyl-CoA  (cytosol)

46. Methylmalonyl-CoA epimerase (MME), EC 5.1.99.1
   (R)-Methylmalonyl-CoA <=> (S)-Methylmalonyl-CoA  (cytosol)
   Genes: LMKPPEFF_01856

47. Methylmalonyl-CoA decarboxylase (MMCD), EC 4.1.1.41, 4.1.1.9
   H+ + (S)-Methylmalonyl-CoA => CO2 + Propanoyl-CoA  (cytosol)

48. Lactaldehyde dehydrogenase (LCADi), EC 1.2.1.22
   H2O + L-Lactaldehyde + NAD+ => 2 H+ + L-Lactate + NADH  (cytosol)
   Genes: LMKPPEFF_04019 or LMKPPEFF_04744

49. Lacaldehyde reductase (S-propane-1,2-diol forming) (LCARS), EC 1.1.1.77
   H+ + L-Lactaldehyde + NADH <=> (S)-Propane-1,2-diol + NAD+  (cytosol)
   Genes: LMKPPEFF_01569 or LMKPPEFF_03928

50. Lacaldehyde reductase (S-propane-1,2-diol forming) (LCARSyi)
   H+ + L-Lactaldehyde + NADPH => (S)-Propane-1,2-diol + NADP+  (cytosol)

51. Glycerol kinase (GLYK), EC 2.7.1.30
   ATP + Glycerol => ADP + Glycerol 3-phosphate + H+  (cytosol)
   Genes: LMKPPEFF_05866

52. Glycerol-3-phosphatase (G3PT), EC 3.1.3.2, 3.1.3.21
   Glycerol 3-phosphate + H2O => Glycerol + Phosphate  (cytosol)
   Genes: LMKPPEFF_00185 or LMKPPEFF_00524 or LMKPPEFF_01331

53. Alcohol dehydrogenase (butanol) (ALCD4), EC 1.1.1.-
   Butanol + NAD+ <=> Butanal + H+ + NADH  (cytosol)
   Genes: LMKPPEFF_01569

54. Aldehyde dehydrogenase (butanal, NAD) (ALDD4)
   Butanal + H2O + NAD+ => Butyrate (n-C4:0) + 2 H+ + NADH  (cytosol)
   Genes: LMKPPEFF_04019

55. Acetyl-CoA:butyrate-CoA transferase (BUTCT), EC 2.8.3.8
   Acetyl-CoA + Butyrate (n-C4:0) => Acetate + Butanoyl-CoA  (cytosol)
   Genes: LMKPPEFF_01501 or (LMKPPEFF_01500 and LMKPPEFF_01501)

56. Aldehyde dehydrogenase (propanal, NADP) (ALDD3y)
   H2O + NADP+ + Propanal => 2 H+ + NADPH + Propionate (n-C3:0)  (cytosol)
   Genes: LMKPPEFF_00878

57. L-fucose isomerase (ARABDI), EC 5.3.1.3
   D Arabinose <=> D-Ribulose  (cytosol)
   Genes: LMKPPEFF_02490

58. L-arabinose isomerase (ARAI), EC 5.3.1.4, 5.3.1.5
   L-Arabinose <=> L-Ribulose  (cytosol)

59. L-ribulokinase (L-ribulose) (RBK_L1), EC 2.7.1.16
   ATP + L-Ribulose => ADP + H+ + L-Ribulose 5-phosphate  (cytosol)

60. L-ribulose-phosphate 4-epimerase (RBP4E), EC 5.1.3.4
   L-Ribulose 5-phosphate <=> D-Xylulose 5-phosphate  (cytosol)
   Genes: LMKPPEFF_02488

61. 6-phospho-beta-glucosidase (BGLA1)
   6-Phospho-beta-D-glucosyl-(1,4)-D-glucose + H2O => D-Glucose 6-phosphate + D-Glucose  (cytosol)
   Genes: LMKPPEFF_03495 or LMKPPEFF_05287

62. 3,5-cyclic-nucleotide phosphodiesterase (CDGUNPD)
   Cyclic diguanosine monophosphate + H2O => 5-Phosphoguanylyl(3->5)guanosine + H+  (cytosol)
   Genes: LMKPPEFF_01809 or LMKPPEFF_04156 or LMKPPEFF_04305 or LMKPPEFF_04595 or LMKPPEFF_05482 or LMKPPEFF_05680

63. Cytidine hydrolase (CYTDH), EC 3.2.2.3, 3.2.2.8
   Cytidine + H2O => Cytosine + D-Ribose  (cytosol)
   Genes: LMKPPEFF_00955 or LMKPPEFF_03569

64. Diacetylchitobiose-6-phosphate hydrolase (DC6PH)
   Diacetylchitobiose-6-phosphate + H2O => N-Acetyl-D-glucosamine 6-phosphate + N-Acetyl-D-glucosamine  (cytosol)
   Genes: LMKPPEFF_03496

65. 2-dehydro-3-deoxygluconokinase (DDGLK), EC 2.7.1.178, 2.7.1.45
   2-Dehydro-3-deoxy-D-gluconate + ATP => 2-Dehydro-3-deoxy-D-gluconate 6-phosphate + ADP + H+  (cytosol)
   Genes: LMKPPEFF_04554

66. 2,4-dihydroxyhept-2-ene-1,7-dioic acid aldolase (DHEDAA), EC 4.1.2.52
   2,4-Dihydroxyhept-2-enedioate => Pyruvate + Succinic semialdehyde  (cytosol)

67. 2,5-diketo-D-gluconate reductase (DKGLCNR1)
   2,5-diketo-D-gluconate + H+ + NADPH => 2-Dehydro-L-gulonate + NADP+  (cytosol)

68. 2-Dehydro-L-gulonate reductase to gluconate (NADH) (2DGULRGx)
   2-Dehydro-L-gulonate + H+ + NADH => D-Gluconate + NAD+  (cytosol)
   Genes: LMKPPEFF_05608

69. 2-Dehydro-L-gulonate reductase to gluconate (NADPH) (2DGULRGy)
   2-Dehydro-L-gulonate + H+ + NADPH => D-Gluconate + NADP+  (cytosol)
   Genes: LMKPPEFF_05608

70. 2-dehydro-L-gulonate reductase (NADH) (2DGULRx)
   2-Dehydro-L-gulonate + H+ + NADH => L-Idonate + NAD+  (cytosol)
   Genes: LMKPPEFF_05608

71. L-idonate 5-dehydrogenase (IDOND), EC 1.1.1.264, 1.1.1.366
   5-Dehydro-D-gluconate + H+ + NADH <=> L-Idonate + NAD+  (cytosol)

72. 2-dehydro-L-gulonate reductase (NADPH) (2DGULRy)
   2-Dehydro-L-gulonate + H+ + NADPH => L-Idonate + NADP+  (cytosol)
   Genes: LMKPPEFF_05608

73. 2,5-diketo-D-gluconate reductase (NADH) (DKGLCNR2x)
   2,5-diketo-D-gluconate + H+ + NADH => 5-Dehydro-D-gluconate + NAD+  (cytosol)
   Genes: LMKPPEFF_05608

74. 2,5-diketo-D-gluconate reductase (NADPH) (DKGLCNR2y), EC 1.1.1.215
   2,5-diketo-D-gluconate + H+ + NADPH => 5-Dehydro-D-gluconate + NADP+  (cytosol)
   Genes: LMKPPEFF_05608

75. Deoxyribokinase (DRBK), EC 2.7.1.15
   ATP + Deoxyribose => 2-Deoxy-D-ribose 5-phosphate + ADP + H+  (cytosol)
   Genes: LMKPPEFF_03430

76. Deoxyribose-phosphate aldolase (DRPA), EC 4.1.2.4
   2-Deoxy-D-ribose 5-phosphate => Acetaldehyde + Glyceraldehyde 3-phosphate  (cytosol)
   Genes: LMKPPEFF_03302

77. Aldehyde dehydrogenase (acetaldehyde, NAD) (ALDD2x), EC 1.2.1.3, 1.2.1.5
   Acetaldehyde + H2O + NAD+ => Acetate + 2 H+ + NADH  (cytosol)
   Genes: LMKPPEFF_01506 or LMKPPEFF_04019 or LMKPPEFF_04744

78. Aldehyde dehydrogenase (acetaldehyde, NADP) (ALDD2y), EC 1.2.1.-, 1.2.1.4, 1.2.1.5
   Acetaldehyde + H2O + NADP+ => Acetate + 2 H+ + NADPH  (cytosol)
   Genes: LMKPPEFF_00878 or LMKPPEFF_01066 or LMKPPEFF_04473

79. Phosphopentomutase 2 (deoxyribose) (PPM2), EC 5.4.2.7
   2-Deoxy-D-ribose 1-phosphate <=> 2-Deoxy-D-ribose 5-phosphate  (cytosol)
   Genes: LMKPPEFF_00487

80. D-fructose 1-phosphate phosphatase (F1PP)
   D-Fructose 1-phosphate + H2O => D-Fructose + Phosphate  (cytosol)
   Genes: LMKPPEFF_00524 or LMKPPEFF_04321

81. L-fucose isomerase (FCI), EC 5.3.1.3
   L-Fucose <=> L-fuculose  (cytosol)
   Genes: LMKPPEFF_02490

82. L-fuculokinase (FCLK), EC 2.7.1.51
   ATP + L-fuculose => ADP + L-Fuculose 1-phosphate + H+  (cytosol)

83. Fructose-1-phosphate kinase (FRUK), EC 2.7.1.56
   ATP + D-Fructose 1-phosphate => ADP + D-Fructose 1,6-bisphosphate + H+  (cytosol)
   Genes: LMKPPEFF_00880

84. Galactonate dehydratase (GALCTND), EC 4.2.1.140, 4.2.1.6
   D-Galactonate => 2-Dehydro-3-deoxy-D-galactonate + H2O  (cytosol)

85. 2-dehydro-3-deoxygalactonokinase (DDGALK), EC 2.7.1.178, 2.7.1.58
   2-Dehydro-3-deoxy-D-galactonate + ATP => 2-Dehydro-3-deoxy-D-galactonate 6-phosphate + ADP + H+  (cytosol)

86. A-galactosidase (melibiose) (GALS3), EC 3.2.1.22
   H2O + Melibiose => D-Galactose + D-Glucose  (cytosol)
   Genes: LMKPPEFF_02328

87. Galactokinase (GALKr), EC 2.7.1.6
   ATP + D-Galactose <=> ADP + Alpha-D-Galactose 1-phosphate + H+  (cytosol)

88. UDPglucose--hexose-1-phosphate uridylyltransferase (UGLT), EC 2.7.7.12
   Alpha-D-Galactose 1-phosphate + UDPglucose <=> D-Glucose 1-phosphate + UDPgalactose  (cytosol)
   Genes: LMKPPEFF_05008

89. UDPglucose 4-epimerase (UDPG4E), EC 5.1.3.2
   UDPglucose <=> UDPgalactose  (cytosol)
   Genes: LMKPPEFF_00847 or LMKPPEFF_02064 or LMKPPEFF_02468 or LMKPPEFF_02884 or LMKPPEFF_04268 or LMKPPEFF_04790

90. Galactitol-1-phosphate dehydrogenase (GLTPD), EC 1.1.1.251
   Galactitol 1-phosphate + NAD+ <=> H+ + NADH + D-Tagatose 6-phosphate  (cytosol)

91. Phosphofructokinase (PFK_2), EC 2.7.1.11, 2.7.1.144, 2.7.1.56
   ATP + D-Tagatose 6-phosphate => ADP + H+ + D-Tagatose 1,6-biphosphate  (cytosol)
   Genes: LMKPPEFF_04145

92. Hydroxypyruvate isomerase (HPYRI), EC 5.3.1.22
   Hydroxypyruvate <=> 2-Hydroxy-3-oxopropanoate  (cytosol)
   Genes: LMKPPEFF_01781

93. Tartronate semialdehyde reductase (TRSARr), EC 1.1.1.60
   2-Hydroxy-3-oxopropanoate + H+ + NADH <=> (R)-Glycerate + NAD+  (cytosol)
   Genes: LMKPPEFF_01451

94. Hydroxypyruvate reductase (NADH) (HPYRRx), EC 1.1.1.26, 1.1.1.29, 1.1.1.81
   H+ + Hydroxypyruvate + NADH => (R)-Glycerate + NAD+  (cytosol)
   Genes: LMKPPEFF_05181 or LMKPPEFF_05608

95. Hydroxypyruvate reductase (NADPH) (HPYRRy), EC 1.1.1.79, 1.1.1.81
   H+ + Hydroxypyruvate + NADPH => (R)-Glycerate + NADP+  (cytosol)
   Genes: LMKPPEFF_05608

96. Acetyl-CoA:hexanoate-CoA transferase (HXCT), EC 2.8.3.8
   Acetyl-CoA + Hexanoate (n-C6:0) => Acetate + Hexanoyl-CoA (n-C6:0CoA)  (cytosol)
   Genes: LMKPPEFF_01501

97. Ketoinositol reductase (INOSR)
   2-Inosose + H+ + NADPH => Myo-Inositol + NADP+  (cytosol)
   Genes: LMKPPEFF_01330

98. 2-Oxobutanoate formate lyase (OBTFL), EC 2.3.1.54
   2-Oxobutanoate + CoA => Formate + Propanoyl-CoA  (cytosol)
   Genes: LMKPPEFF_02886

99. 2-oxopent-4-enoate hydratase (OP4ENH), EC 4.2.1.80
   H2O + 2-Oxopent-4-enoate => 4-Hydroxy-2-oxopentanoate  (cytosol)

100. 4-hydroxy-2-oxopentanoate aldolase (HOPNTAL), EC 4.1.2.n4, 4.1.3.39
   4-Hydroxy-2-oxopentanoate => Acetaldehyde + Pyruvate  (cytosol)

101. Phosphoglycolate phosphatase (PGLYCP), EC 3.1.3.18
   2-Phosphoglycolate + H2O => Glycolate + Phosphate  (cytosol)
   Genes: LMKPPEFF_00373 or LMKPPEFF_01560 or LMKPPEFF_01571 or LMKPPEFF_01991 or LMKPPEFF_02007 or LMKPPEFF_03542

102. Phosphomannomutase (PMANM), EC 5.4.2.8
   D-Mannose 1-phosphate <=> D-Mannose 6-phosphate  (cytosol)
   Genes: LMKPPEFF_00252 or LMKPPEFF_05592

103. Mannose 6-phosphate phosphatase (MN6PP)
   H2O + D-Mannose 6-phosphate => D-Mannose + Phosphate  (cytosol)
   Genes: LMKPPEFF_00524 or LMKPPEFF_00609 or LMKPPEFF_01331 or LMKPPEFF_04321

104. Hexokinase (D-mannose:ATP) (HEX4), EC 2.7.1.1, 2.7.1.7
   ATP + D-Mannose => ADP + H+ + D-Mannose 6-phosphate  (cytosol)
   Genes: LMKPPEFF_02836

105. L-rhamnose isomerase (RMI), EC 5.3.1.14
   L-Rhamnose <=> L-Rhamnulose  (cytosol)

106. Rhamnulokinase (RMK), EC 2.7.1.5
   ATP + L-Rhamnulose => ADP + H+ + L-Rhamnulose 1-phosphate  (cytosol)
   Genes: LMKPPEFF_02489

107. Ribulose-5-Phosphate Phosphatase (RU5PP)
   H2O + D-Ribulose 5-phosphate => Phosphate + D-Ribulose  (cytosol)

108. Sucrose hydrolyzing enzyme (SUCR), EC 2.4.1.10, 2.4.1.4, 2.4.1.9, 3.2.1.10, 3.2.1.20, 3.2.1.26, 3.2.1.48
   H2O + Sucrose => D-Fructose + D-Glucose  (cytosol)
   Genes: LMKPPEFF_00566

109. Trehalose-6-phosphate hydrolase (TRE6PH), EC 3.2.1.122, 3.2.1.93
   H2O + Alpha,alpha'-Trehalose 6-phosphate => D-Glucose 6-phosphate + D-Glucose  (cytosol)
   Genes: LMKPPEFF_00566 or LMKPPEFF_02328 or LMKPPEFF_03394

110. Uridine hydrolase (URIH), EC 3.2.2.3
   H2O + Uridine => D-Ribose + Uracil  (cytosol)
   Genes: LMKPPEFF_00955 or LMKPPEFF_03569

111. Acyl-CoA dehydrogenase (pentanoyl-CoA) (VCOAD)
   FAD + Pentanoyl-CoA <=> FADH2 + Pent-2-enoyl-CoA  (cytosol)
   Genes: LMKPPEFF_02031 or LMKPPEFF_02036

112. Xylose isomerase (XYLI1), EC 5.3.1.5
   D-Xylose <=> D-Xylulose  (cytosol)

113. Xylulokinase (XYLK), EC 2.7.1.17
   ATP + D-Xylulose => ADP + H+ + D-Xylulose 5-phosphate  (cytosol)
   Genes: LMKPPEFF_03790